AGORA2 Providencia stuartii ATCC 25827: Galactose metabolism
Organism: Providencia stuartii ATCC 25827
6 reactions and 7 genes.
Reactions are grouped by the subsystem they have in other AGORA2 strains.

1. Galactokinase, EC 2.7.1.6
   ATP + D-Galactose -> ADP + D-galactopyranose 1-phosphate + H+  (cytoplasm)
   Genes: 471874.6.peg.2443

2. Galactose-1-Phosphate Uridylyltransferase, EC 2.7.7.10, 2.7.7.64
   D-galactopyranose 1-phosphate + H+ + UTP <-> Diphosphate + UDP-D-galactose(2-)  (cytoplasm)
   Genes: 471874.6.peg.2444

3. UDPglucose 4-Epimerase, EC 5.1.3.2
   UDPglucose <-> UDP-D-galactose(2-)  (cytoplasm)
   Genes: 471874.6.peg.2445 or 471874.6.peg.3228

4. UDPglucose-Hexose-1-Phosphate Uridylyltransferase, EC 2.7.7.12
   D-galactopyranose 1-phosphate + UDPglucose <-> D-Glucose 1-phosphate + UDP-D-galactose(2-)  (cytoplasm)

5. UTP-Glucose-1-Phosphate Uridylyltransferase, EC 2.7.7.9
   D-Glucose 1-phosphate + H+ + UTP <-> Diphosphate + UDPglucose  (cytoplasm)
   Genes: 471874.6.peg.1916 or 471874.6.peg.4263

6. Tagatose-bisphosphate aldolase, EC 4.1.2.40
   D-Tagatose 1,6-biphosphate <-> Dihydroxyacetone phosphate + Glyceraldehyde 3-phosphate  (cytoplasm)
   Genes: 471874.6.peg.3066

Genes: 471874.6.peg.2443, 471874.6.peg.2444, 471874.6.peg.1916, 471874.6.peg.4263, 471874.6.peg.3066, 471874.6.peg.2445, 471874.6.peg.3228